Vitamin B12 metabolism in Haemophilus sputorum CCUG 13788
Subsystem of AGORA 1.03 Haemophilus sputorum CCUG 13788, a genome-scale metabolic model of Haemophilus sputorum CCUG 13788. It holds 10 reactions and 2 genes.

reaction | equation | compartment | EC | gene rule | PMID
Cobinamide adenyltransferase | ATP + Cobinamide + H+ ⇌ Adenosyl cobinamide + triphosphate(5-) | cytosol | 2.5.1.17 | unknown gene | -
Adenosyl cobinamide kinase | Adenosyl cobinamide + ATP → Adenosyl cobinamide phosphate + ADP + H+ | cytosol | 2.7.1.156 | unknown gene | -
Adenosyl cobinamide phosphate guanyltransferase | Adenosyl cobinamide phosphate + GTP + H+ → Adenosine-GDP-cobinamide + Diphosphate | cytosol | 2.7.7.62 | unknown gene | -
Adenosylcobalamin 5-phosphate synthase | Adenosine-GDP-cobinamide + N1-(alpha-D-ribosyl)-5,6-dimethylbenzimidazole → Adenosylcobalamin + GMP + H+ | cytosol | 2.7.8.26 | unknown gene | -
Oxygen Independent coproporphyrinogen-III oxidase | 2 S-Adenosyl-L-methionine + Coproporphyrinogen III → 2 CO2 + 2 5-Deoxyadenosine + 2 L-methionine + Protoporphyrinogen IX | cytosol | 1.3.98.3, 1.3.99.22 | g.23371.CDS.1813 | -
protoporphyrinogen oxidase (anaerobic) | 3 Fumarate + Protoporphyrinogen IX → Protoporphyrin + 3 Succinate | cytosol | 1.3.3.4 | g.23371.CDS.411 | -
alpha-ribazole 5-phosphate phosphatase | N1-(5-Phospho-alpha-D-ribosyl)-5,6-dimethylbenzimidazole + H2O → phosphate + N1-(alpha-D-ribosyl)-5,6-dimethylbenzimidazole | cytosol | 3.1.3.73 | unknown gene | -
uroporphyrinogen methyltransferase | 2 S-Adenosyl-L-methionine + Uroporphyrinogen III → 2 S-Adenosyl-L-homocysteine + dihydrosirohydrochlorin + H+ | cytosol | 2.1.1.107 | unknown gene | -
sirohydrochlorin dehydrogenase (NAD) | dihydrosirohydrochlorin + NAD+ → H+ + NADH + sirohydrochlorin | cytosol | 1.3.1.76 | unknown gene | -
sirohydrochlorin ferrochelatase | Fe2+ + sirohydrochlorin → 3 H+ + Siroheme | cytosol | 4.99.1.4 | unknown gene | -